A KEGG organism pathway
Organism: Chlamydia psittaci NJ1 (Prokaryotes > Bacteria > Chlamydiota > Chlamydia)
Derived from the reference map by orthology, which does not show that the pathway is active here.

[Genes]
* B712_0046: bacterial type II and III secretion system family protein [K03219]
* B712_0502: type III secretion regulator YopN/LcrE/InvE/MxiC [K04058]
* B712_1005: hypothetical protein [K03222]
* B712_1008: hypothetical protein [K03226]
* B712_1009: type III secretion, HrpO family protein [K03227]
* B712_1010: bacterial export s, 1 family protein [K03228]
* B712_0504: hypothetical protein [K03229]
* B712_0503: type III secretion, HrcV family protein [K03230]
* B712_0041: type III secretion apparatus H+-transporting two-sector ATPase [K03224; EC 7.4.2.8]
* B712_1007: hypothetical protein [K03223]
* B712_1018: bacterial type II and III secretion system family protein [K02453]
* B712_1016: bacterial type II secretion system F domain protein [K02455]
* B712_1017: type II/IV secretion system family protein [K02454; EC 7.4.2.8]
* secD (B712_0203): protein-export membrane protein SecD [K12257]
* secE (B712_0746): preprotein translocase, SecE subunit [K03073]
* secG (B712_0344): preprotein translocase, SecG subunit [K03075]
* secY (B712_0125): preprotein translocase subunit secY [K03076]
* yajC (B712_0942): preprotein translocase, YajC subunit [K03210]
* B712_0516: 60Kd inner membrane family protein [K03217]
* secA (B712_0995): preprotein translocase, SecA subunit [K03070; EC 7.4.2.8]
* ftsY (B712_0842): signal recognition particle-docking protein FtsY [K03110]
* ffh (B712_0705): signal recognition particle protein [K03106; EC 3.6.5.4]

Name of this pathway: Bacterial secretion system - Chlamydia psittaci NJ1
KEGG pathway cpsn03070
Class: Environmental Information Processing > Membrane transport
